One subsystem of AGORA2 Haemophilus parainfluenzae ATCC 33392, a genome-scale metabolic model of Haemophilus parainfluenzae ATCC 33392, version 2.01: 159 reactions and 118 genes.
Reactions are grouped by the subsystem they have in other AGORA2 strains.

reaction | equation | compartment | EC | gene rule | PMID
Demand for ATP, Cytosolic | ATP + H2O -> ADP + H+ + phosphate | cytoplasm | - | - | -
DNA replication | -> DNA replication | cytoplasm | - | unknown gene and HMPREF9953_RS00005 and (WP_051942603.1 or HMPREF9953_RS10295 or HMPREF9953_RS08215) and (HMPREF9953_RS05740 or I6H57_RS00050 [WP_005695201.1]) and HMPREF9953_RS01680 and (HMPREF9953_RS01065 or HMPREF9953_RS00880) and HMPREF9953_RS09180 and (gyrB [WP_005695042.1] or HMPREF9953_RS07625) and unknown gene and HMPREF9953_RS07150 and unknown gene and (HMPREF9953_RS03135 or HMPREF9953_RS09475) and HMPREF9953_RS04020 and unknown gene and (dnaG [WP_032822368.1] or HMPREF9953_RS02415 or HMPREF9953_RS09435 or I6H57_RS03335 [WP_005695936.1]) and unknown gene and I6H57_RS06005 [WP_005696558.1] and HMPREF9953_RS01855 and HMPREF9953_RS07125 and HMPREF9953_RS00875 and unknown gene and (gyrA [WP_005695699.1] or HMPREF9953_RS01475) and HMPREF9953_RS09170 | -
Protein biosynthesis | -> Protein biosynthesis | cytoplasm | - | HMPREF9953_RS00315 and HMPREF9953_RS05305 and HMPREF9953_RS05300 and HMPREF9953_RS09035 and HMPREF9953_RS05275 and (HMPREF9953_RS05330 or HMPREF9953_RS00325) and unknown gene and HMPREF9953_RS05235 and HMPREF9953_RS05245 and HMPREF9953_RS05290 and HMPREF9953_RS04325 and HMPREF9953_RS08425 and HMPREF9953_RS04330 and (HMPREF9953_RS05090 or fmt [WP_005695056.1]) and HMPREF9953_RS05295 and unknown gene and HMPREF9953_RS09275 and HMPREF9953_RS08405 and HMPREF9953_RS05270 and HMPREF9953_RS03790 and HMPREF9953_RS05250 and HMPREF9953_RS05335 and HMPREF9953_RS05240 and HMPREF9953_RS05820 and HMPREF9953_RS0110010 and HMPREF9953_RS09440 and HMPREF9953_RS02555 and HMPREF9953_RS09270 and HMPREF9953_RS05225 and HMPREF9953_RS03590 and HMPREF9953_RS05260 and HMPREF9953_RS02585 and HMPREF9953_RS09575 and HMPREF9953_RS08320 and HMPREF9953_RS03980 and HMPREF9953_RS08430 and HMPREF9953_RS05355 and HMPREF9953_RS01260 and HMPREF9953_RS00885 and HMPREF9953_RS02905 and HMPREF9953_RS03715 and HMPREF9953_RS05340 and HMPREF9953_RS08400 and HMPREF9953_RS00800 and (HMPREF9953_RS00085 or HMPREF9953_RS00150) and HMPREF9953_RS05865 and HMPREF9953_RS08335 and HMPREF9953_RS05285 and HMPREF9953_RS05280 and HMPREF9953_RS05265 and unknown gene and HMPREF9953_RS00985 and HMPREF9953_RS02475 and HMPREF9953_RS00015 and HMPREF9953_RS05230 and HMPREF9953_RS06180 and HMPREF9953_RS06715 and HMPREF9953_RS01720 and HMPREF9953_RS00805 and HMPREF9953_RS08315 and HMPREF9953_RS06225 and HMPREF9953_RS05320 and HMPREF9953_RS06720 and HMPREF9953_RS00310 and HMPREF9953_RS05805 and (HMPREF9953_RS00100 or HMPREF9953_RS00135) and HMPREF9953_RS05255 and HMPREF9953_RS08445 and (HMPREF9953_RS00330 or HMPREF9953_RS04250) and HMPREF9953_RS05315 and HMPREF9953_RS05310 and unknown gene and HMPREF9953_RS03870 and HMPREF9953_RS05345 and HMPREF9953_RS04335 and HMPREF9953_RS05220 and HMPREF9953_RS06150 | -
RNA transcription | -> RNA transcription | cytoplasm | - | unknown gene and (rnpA [WP_014064016.1] or HMPREF9953_RS00890) and HMPREF9953_RS09260 and (HMPREF9953_RS00145 or HMPREF9953_RS00090) and unknown genes and HMPREF9953_RS07765 and unknown gene and (rnc [WP_005695524.1] or HMPREF9953_RS00690) and HMPREF9953_RS09265 and HMPREF9953_RS05350 and HMPREF9953_RS01945 and (rpoD [WP_005694728.1] or HMPREF9953_RS09430) | -
Boundary reactions, cytoplasm, leaves the system: 4-Hydroxy-benzyl alcohol; 5-deoxyribose; S-Adenosyl-4-methylthio-2-oxobutanoate; Sodium; Biotin; 5-Deoxyadenosine; KDO(2)-lipid IV(A) with laurate.
Boundary reactions, cytoplasm, both ways: 4,5-dihydroxy-2,3-pentanedione; Produced biomass; Sulfur.
Boundary reactions, extracellular, both ways: meso-2,6-Diaminoheptanedioate; L-dopa; 4-Amino-5-hydroxymethyl-2-methylpyrimidine; 5-Fluorouracil; 7-Aminoclonazepam; chenodeoxycholate; Acetate; N-acetyl-D-glucosamine; Adenosine; Adenosylcobalamin; 2-Oxoglutarate; L-alanyl-L-aspartate; L-alanyl-L-glutamine; L-alanyl-L-glutamate; L-alanylglycine; L-alanyl-L-histidine; L-alanyl-L-leucine; L-alanyl-L-threonine; 7-Amino Nitrozepam; Arbutin; L-arginine; L-aspartate; calcium(2+); Cob(I)alamin; Cob(II)alamin; Cadmium; L-cysteinylglycine; Chloramphenicol; Choline; Cholate; Citrate; Chloride; Carbon dioxide; Co2+; cytosine; Cu2+; Cytidine; Clonazepam; 2-deoxyadenosine; deoxycholic acid; Deoxycytidine; Gemcitabine; 2,2-Difluorodeoxyuridine; glycochenodeoxycholate; Deoxyguanosine; Deoxyinosine; Dopamine; Deoxyuridine; 5-Fluorocytosine; Fe3+; Ferrichrome; Formate; D-Fructose; Fumarate; D-Galactose; galactitol; D-Glucosamine; glycolaldehyde; glycocholate; D-glucose; L-glutamate; Glycine; Glycyl-L-asparagine; Glycyl-L-aspartate; Glycerol; Glycerol 3-phosphate; Gly-Cys; Glycyl-L-glutamine; Glycyl-L-glutamate; Glycylleucine; Glycyl-L-methionine; Glycylphenylalanine; Glycylproline; Glycyl-L-tyrosine; Guanosine; proton; Water; Hexadecanoate (n-C16:0); L-histidine; Hypoxanthine; L-isoleucine; Indole; Inosine; potassium; L-lactate; Lactulose; L-leucine; L-malate; Maltose; D-Mannose; methanol; D-Methionine; L-methionine; L-methionyl-L-alanine; L-methionine-R-sulfoxide; L-Methionine Sulfoxide; magnesium; Mn2+; D-Mannitol; Menaquinone 8; Nitrous oxide; Sodium; Nitrosochloramphenicol; Ammonium; NMN; Nitric oxide; Nitrite; Nitrate; Nitrazepam, Benzalin, Neozepam; O2; octadecanoate (n-C18:0); Ornithine; L-phenylalanine; Protoheme; hydrogenphosphate; Pimelate; (R)-Pantothenate; Diphosphate; Phenylpropanoate; L-proline; Putrescine; Salicin; D-glucitol; L-serine; Siroheme; sulfate; Spermidine; Succinate; Sucrose; Taurine; taurocholate; taurochenodeoxycholate; Taurodeoxycholic acid; Thiamin; Thymidine; Trehalose; L-tryptophan; thiosulfate(2-); tetradecanoate (n-C14:0); L-tyrosine; uracil; Uridine; L-valine; Xanthine; Zinc.

Subsystem: Exchange/demand reaction